AGORA2 Staphylococcus aureus M0584: Glycolysis/gluconeogenesis
Organism: Staphylococcus aureus M0584
33 reactions and 33 genes.

- H2O + Salicin 6-phosphate -> 2-(Hydroxymethyl)phenol + D-Glucose 6-phosphate in the cytosol. 6-phospho-beta-glucosidase (EC 3.2.1.86), encoded by UIM_RS05175.
- D-Glucose 6-phosphate <-> beta-D-glucose 6-phosphate in the cytosol. alpha-D-Glucose 6-phosphate ketol-isomerase (EC 5.3.1.9), encoded by UIM_RS08420.
- beta-D-glucose 6-phosphate <-> D-Fructose 6-phosphate in the cytosol. beta-D-Glucose 6-phosphate ketol-isomerase (EC 5.3.1.9), encoded by UIM_RS08420.
- ATP + D-Fructose 6-phosphate -> ADP + D-Fructose 1,6-bisphosphate + H+ in the cytosol. Phosphofructokinase (EC 2.7.1.11), encoded by 1158537.3.1658_22.peg.
- D-Fructose 1,6-bisphosphate <-> Dihydroxyacetone phosphate + Glyceraldehyde 3-phosphate in the cytosol. Fructose-Bisphosphate Aldolase (EC 4.1.2.13), encoded by 1158537.3.2065_5.peg or 1158537.3.2536_4.peg.
- Dihydroxyacetone phosphate <-> Glyceraldehyde 3-phosphate in the cytosol. Triose-Phosphate Isomerase (EC 5.3.1.1), encoded by 1158537.3.693_45.peg.
- Glyceraldehyde 3-phosphate + NAD+ + phosphate <-> 3-Phospho-D-glyceroyl phosphate + H+ + NADH in the cytosol. Glyceraldehyde-3-Phosphate Dehydrogenase (EC 1.2.1.12, 1.2.1.59), no gene assigned.
- 3-Phospho-D-glyceroyl phosphate + H2O -> 3-Phospho-D-glycerate + H+ + phosphate in the cytosol. Acylphosphatase (EC 3.6.1.7), encoded by UIM_RS10610.
- 3-Phospho-D-glycerate + ATP <-> 3-Phospho-D-glyceroyl phosphate + ADP in the cytosol. Phosphoglycerate Kinase (EC 2.7.2.3), encoded by 1158537.3.692_30.peg.
- Glyceraldehyde 3-phosphate + NADP+ + phosphate <-> 3-Phospho-D-glyceroyl phosphate + H+ + NADPH in the cytosol. D-Glyceraldehyde-3-phosphate:NADP+ oxidoreductase(phosphorylating) (EC 1.2.1.13, 1.2.1.59), encoded by 1158537.3.1647_15.peg or 1158537.3.1878_12.peg.
- D-Glycerate 2-phosphate <-> 3-Phospho-D-glycerate in the cytosol. Phosphoglycerate Mutase (EC 5.4.2.1, 5.4.2.11, 5.4.2.12), encoded by 1158537.3.2351_33.peg or 1158537.3.694_34.peg.
- D-Fructose 1,6-bisphosphate + H2O -> D-Fructose 6-phosphate + phosphate in the cytosol. Fructose-Bisphosphatase (EC 3.1.3.11), encoded by 1158537.3.2444_9.peg.
- D-Glucose 6-phosphate <-> D-Fructose 6-phosphate in the cytosol. Glucose-6-Phosphate Isomerase (EC 5.3.1.9), encoded by 1158537.3.855_27.peg.
- D-Glucose 1-phosphate <-> D-Glucose 6-phosphate in the cytosol. Phosphoglucomutase (EC 5.4.2.2, 5.4.2.5, 5.4.2.8), no gene assigned.
- H2O + Salicin 6-phosphate -> 2-(Hydroxymethyl)phenol + beta-D-glucose 6-phosphate in the cytosol. Salicin 6 phosphate glucohydrolase (EC 3.2.1.86), encoded by UIM_RS05175.
- Arbutin 6-phosphate + H2O -> D-Glucose 6-phosphate + Hydroquinone in the cytosol. Arbutin 6-phosphate glucohydrolase (EC 3.2.1.86), encoded by UIM_RS05175.
- Arbutin 6-phosphate + H2O -> beta-D-glucose 6-phosphate + Hydroquinone in the cytosol. Arbutin 6-phosphate glucohydrolase (EC 3.2.1.86), encoded by UIM_RS05175.
- Ethanol + NAD+ <-> Acetaldehyde + H+ + NADH in the cytosol. alcohol dehydrogenase (ethanol) (EC 1.1.1.1, 1.1.1.71), encoded by UIM_RS04595 or UIM_RS06775.
- Acetaldehyde + H2O + NAD+ -> Acetate + 2 H+ + NADH in the cytosol. Aldehyde Dehydrogenase (Acetaldehyde, NAD) (EC 1.2.1.3, 1.2.1.5), encoded by UIM_RS13625 or UIM_RS14520.
- Acetate + ATP + CoA -> Acetyl-CoA + AMP + Diphosphate in the cytosol. Acetyl Coenzyme A Synthetase (EC 6.2.1.1), encoded by UIM_RS12530.
- S-Acetyldihydrolipoamide + CoA <-> Acetyl-CoA + dihydrolipoamide in the cytosol. pyruvate dehydrogenase (dihydrolipoamide) reversible (EC 2.3.1.12), encoded by UIM_RS09070.
- dihydrolipoamide + NAD+ -> H+ + lipoamide + NADH in the cytosol. pyruvate dehydrogenase (dihydrolipoamide dehydrogenase) (EC 1.8.1.4), encoded by UIM_RS11495 or UIM_RS09075 or UIM_RS06720.
- Acetaldehyde + Thiamine diphosphate <-> Hydroxy ethyl Thiamin diphosphate in the cytosol. Thiamin diphosphate carboxylase, encoded by UIM_RS04790.
- D-Glyceraldehyde + H2O + NAD+ -> D-glycerate + 2 H+ + NADH in the cytosol. aldehyde dehydrogenase D glyceraldehyde NAD, encoded by UIM_RS14520 or UIM_RS13625.
- 6-Phospho-beta-D-glucosyl-(1,4)-D-glucose + H2O -> D-Glucose 6-phosphate + D-glucose in the cytosol. 6-phospho-beta-glucosidase (EC 3.2.1.86), encoded by UIM_RS05175.
- beta D-glucose <-> D-glucose in the cytosol. aldose 1-epimerase (glucose), reversible (EC 5.1.3.3), encoded by UIM_RS15575.
- ATP + D-glucose -> ADP + D-Glucose 6-phosphate + H+ in the cytosol. Hexokinase (D-Glucose:ATP) (EC 2.7.1.1, 2.7.1.2), encoded by UIM_RS11635.
- D-Glycerate 2-phosphate <-> H2O + Phosphoenolpyruvate in the cytosol. Enolase (EC 4.2.1.11), encoded by 1158537.3.695_3.peg.
- ADP + H+ + Phosphoenolpyruvate -> ATP + Pyruvate in the cytosol. Pyruvate Kinase (EC 2.7.1.40), encoded by 1158537.3.1657_36.peg.
- L-lactate + NAD+ <-> H+ + NADH + Pyruvate in the cytosol. L-Lactate Dehydrogenase (EC 1.1.1.27), encoded by UIM_RS16860 or UIM_RS05050.
- ATP + D-Fructose 1-phosphate -> ADP + D-Fructose 1,6-bisphosphate + H+ in the cytosol. fructose-1-phosphate kinase (EC 2.7.1.56), encoded by UIM_RS14890 and UIM_RS07235.
- ATP + beta D-glucose -> ADP + beta-D-glucose 6-phosphate + H+ in the cytosol. ATPD-glucose 6-phosphotransferase (EC 2.7.1.1), encoded by UIM_RS11635.
- ATP + D-Tagatose 6-phosphate -> ADP + H+ + D-Tagatose 1,6-biphosphate in the cytosol. Phosphofructokinase (EC 2.7.1.11), encoded by (UIM_RS07235 and UIM_RS14890) or UIM_RS12360.

Genes: UIM_RS05175, UIM_RS12530, UIM_RS10610, UIM_RS04595, UIM_RS06775, UIM_RS13625, UIM_RS14520, 1158537.3.695_3.peg, 1158537.3.2065_5.peg, 1158537.3.2536_4.peg, 1158537.3.2444_9.peg, UIM_RS14890, UIM_RS07235, UIM_RS08420, UIM_RS15575, 1158537.3.1647_15.peg, 1158537.3.1878_12.peg, UIM_RS11635, UIM_RS16860, UIM_RS05050, UIM_RS09070, UIM_RS11495, UIM_RS09075, UIM_RS06720, 1158537.3.1658_22.peg, UIM_RS12360, 1158537.3.855_27.peg, 1158537.3.692_30.peg, 1158537.3.2351_33.peg, 1158537.3.694_34.peg, 1158537.3.1657_36.peg, UIM_RS04790, 1158537.3.693_45.peg